Cardiolipin Biosynthesis CL(18:4(6Z,9Z,12Z,15Z)/20:5(5Z,8Z,11Z,14Z,17Z)/20:2(11Z,14Z)/18:2(9Z,12Z)) (SMP0660920)

Organism: Rattus norvegicus
Category: Metabolite Pathway / Metabolic

Summary
Cardiolipin (CL) is an important component of the inner mitochondrial membrane where it constitutes about 20% of the total lipid composition. It is essential for the optimal function of numerous enzymes that are involved in mitochondrial energy metabolism (Wikipedia). Cardiolipin biosynthesis occurs mainly in the mitochondria, but there also exists an alternative synthesis route for CDP-diacylglycerol that takes place in the endoplasmic reticulum. This second route may supplement this pathway. All membrane-localized enzymes are coloured dark green in the image. First, dihydroxyacetone phosphate (or glycerone phosphate) from glycolysis is used by the cytosolic enzyme glycerol-3-phosphate dehydrogenase [NAD(+)] to synthesize sn-glycerol 3-phosphate. Second, the mitochondrial outer membrane enzyme glycerol-3-phosphate acyltransferase esterifies an acyl-group to the sn-1 position of sn-glycerol 3-phosphate to form 1-acyl-sn-glycerol 3-phosphate (lysophosphatidic acid or LPA). Third, the enzyme 1-acyl-sn-glycerol-3-phosphate acyltransferase converts LPA into phosphatidic acid (PA or 1,2-diacyl-sn-glycerol 3-phosphate) by esterifying an acyl-group to the sn-2 position of the glycerol backbone. PA is then transferred to the inner mitochondrial membrane to continue cardiolipin synthesis. Fourth, magnesium-dependent phosphatidate cytidylyltransferase catalyzes the conversion of PA into CDP-diacylglycerol. Fifth, CDP-diacylglycerol--glycerol-3-phosphate 3-phosphatidyltransferase synthesizes phosphatidylglycerophosphate (PGP). Sixth, phosphatidylglycerophosphatase and protein-tyrosine phosphatase dephosphorylates PGP to form phosphatidylglycerol (PG). Last, cardiolipin synthase catalyzes the synthesis of cardiolipin by transferring a phosphatidyl group from a second CDP-diacylglycerol to PG. It requires a divalent metal cation cofactor.

References
PMID 15057822, PMID 22673903, PMID 15489334, PMID 15632090